A KEGG organism pathway
Organism: Polistes canadensis (Eukaryotes > Animals > Insects > Hymenoptera) (part 7 of 9)
Derived from the reference map by orthology, which does not show that the pathway is active here.

[Further reactions]
  Riboflavin <=> FMN. FMN + H2O <=> Riboflavin + Orthophosphate (R00548, EC 3.1.3.2). Catalysed by low molecular weight phosphotyrosine protein phosphatase: 106785284; lysosomal acid phosphatase: 106793094.
  Thiamin diphosphate <=> Thiamin monophosphate. Thiamin diphosphate + H2O <=> Thiamin monophosphate + Orthophosphate (R00615, EC 3.6.1.15). Catalysed by nucleoside-triphosphatase: 106788761.
  Thiamin diphosphate <=> Thiamin triphosphate. Thiamin diphosphate + ADP <=> Thiamin triphosphate + AMP (R11319, EC 2.7.4.3). Catalysed by adenylate kinase: Ak2, 106787708.
  1-Phosphatidyl-D-myo-inositol <=> Inositol 1-phosphate. 1-Phosphatidyl-D-myo-inositol + H2O <=> Inositol 1-phosphate + 1,2-Diacyl-sn-glycerol (R03332, EC 3.1.4.11). Catalysed by phosphatidylinositol phospholipase C, gamma-1: sl; phosphatidylinositol phospholipase C, beta: 106788082, Plc21C; phosphatidylinositol phospholipase C, epsilon: 106789771.
  myo-Inositol + CDP-diacylglycerol <=> 1-Phosphatidyl-D-myo-inositol. CDP-diacylglycerol + myo-Inositol <=> CMP + 1-Phosphatidyl-D-myo-inositol (R01802, EC 2.7.8.11). Catalysed by CDP-diacylglycerol--inositol 3-phosphatidyltransferase: Pis (106791002).
  1-Phosphatidyl-D-myo-inositol <=> 1-Phosphatidyl-1D-myo-inositol 3-phosphate. ATP + 1-Phosphatidyl-D-myo-inositol <=> ADP + 1-Phosphatidyl-1D-myo-inositol 3-phosphate (R03362, EC 2.7.1.137, 2.7.1.154). Catalysed by phosphatidylinositol 3-kinase: Pi3K59F (106790430); phosphatidylinositol-4-phosphate 3-kinase: Pi3K68D (106789070).
  1-Phosphatidyl-D-myo-inositol <=> 1-Phosphatidyl-1D-myo-inositol 3-phosphate. 1-Phosphatidyl-1D-myo-inositol 3-phosphate + H2O <=> 1-Phosphatidyl-D-myo-inositol + Orthophosphate (R03363, EC 3.1.3.67). Catalysed by phosphatidylinositol-3,4,5-trisphosphate 3-phosphatase and dual-specificity protein phosphatase PTEN: Pten (106786252).
  1-Phosphatidyl-D-myo-inositol <=> 1-Phosphatidyl-1D-myo-inositol 4-phosphate. 1-Phosphatidyl-1D-myo-inositol 4-phosphate + H2O <=> 1-Phosphatidyl-D-myo-inositol + Orthophosphate (R11680, EC 3.1.3.-). Catalysed by phosphatidylinositol 4-phosphatase: Sac1 (106788134); phosphatidylinositol 4-phosphatase: sp3 (106789295).
  1-Phosphatidyl-1D-myo-inositol 4-phosphate <=> 1-Phosphatidyl-D-myo-inositol 4,5-bisphosphate. 1-Phosphatidyl-D-myo-inositol 4,5-bisphosphate + H2O <=> 1-Phosphatidyl-1D-myo-inositol 4-phosphate + Orthophosphate (R04404, EC 3.1.3.36). Catalysed by inositol polyphosphate 5-phosphatase INPP5B/F: Ocrl (106789367); inositol polyphosphate 5-phosphatase INPP5E: INPP5E (106793485); synaptojanin: Synj (106785124).
  1-Phosphatidyl-1D-myo-inositol 4-phosphate <=> 1-Phosphatidyl-1D-myo-inositol 3,4-bisphosphate. ATP + 1-Phosphatidyl-1D-myo-inositol 4-phosphate <=> ADP + 1-Phosphatidyl-1D-myo-inositol 3,4-bisphosphate (R05795, EC 2.7.1.154). Catalysed by phosphatidylinositol-4-phosphate 3-kinase: Pi3K68D.
  1-Phosphatidyl-1D-myo-inositol 3,4-bisphosphate <=> 1-Phosphatidyl-1D-myo-inositol 3-phosphate. 1-Phosphatidyl-1D-myo-inositol 3,4-bisphosphate + H2O <=> 1-Phosphatidyl-1D-myo-inositol 3-phosphate + Orthophosphate (R07299, EC 3.1.3.66). Catalysed by inositol polyphosphate-4-phosphatase: 106793228.
  (GlcN)1 (Ino(acyl)-P)1 (Man)3 (EtN)1 (P)1 <=> (GlcN)1 (Ino(acyl)-P)1 (Man)4 (EtN)1 (P)1. Dolichyl phosphate D-mannose + G00149 <=> Dolichyl phosphate + G00140 (R07129, EC 2.4.1.-). Catalysed by GPI mannosyltransferase 4: PIG-Z (106790040).
  (GlcN)1 (Ino(acyl)-P)1 (Man)4 (EtN)1 (P)1 <=> (GlcN)1 (Ino(acyl)-P)1 (Man)4 (EtN)2 (P)2. Phosphatidylethanolamine + G00140 <=> 1,2-Diacyl-sn-glycerol + G00141 (R05923, EC 2.7.-.-). Catalysed by GPI ethanolamine phosphate transferase 2/3 subunit F: PIG-F; GPI ethanolamine phosphate transferase 3 subunit O: PIG-O.
  (GlcN)1 (Ino(acyl)-P)1 (Man)4 (EtN)2 (P)2 <=> (GlcN)1 (Ino(acyl)-P)1 (Man)4 (EtN)3 (P)3. Phosphatidylethanolamine + G00141 <=> 1,2-Diacyl-sn-glycerol + G00151 (R05924, EC 2.7.-.-). Catalysed by GPI ethanolamine phosphate transferase 2/3 subunit F: PIG-F; ethanolamine phosphate transferase 2 subunit G: PIG-G.
  2-Polyprenyl-6-methoxyphenol <=> 2-Polyprenyl-6-methoxy-1,4-benzoquinone. 2-Polyprenyl-6-methoxyphenol + Oxygen <=> 2-Polyprenyl-6-methoxy-1,4-benzoquinone + H2O (R08773, EC 1.14.13.-). Catalysed by 4-hydroxy-3-polyprenylbenzoate 5-hydroxylase / 2-methoxy-6-polyprenylphenol 4-hydroxylase: Coq6.
  2-Polyprenyl-6-methoxy-1,4-benzoquinone <=> 2-Polyprenyl-3-methyl-6-methoxy-1,4-benzoquinone. 2-Polyprenyl-6-methoxy-1,4-benzoquinone + S-Adenosyl-L-methionine <=> 2-Polyprenyl-3-methyl-6-methoxy-1,4-benzoquinone + S-Adenosyl-L-homocysteine (R08774). Catalysed by 2-methoxy-6-polyprenyl-1,4-benzoquinol methylase: Coq5.
  2-Polyprenyl-3-methyl-6-methoxy-1,4-benzoquinone <=> 2-Polyprenyl-3-methyl-5-hydroxy-6-methoxy-1,4-benzoquinone. 2-Polyprenyl-3-methyl-6-methoxy-1,4-benzoquinone + Reduced acceptor + Oxygen <=> 2-Polyprenyl-3-methyl-5-hydroxy-6-methoxy-1,4-benzoquinone + Acceptor + H2O (R08775, EC 1.14.13.-). Catalysed by 3-demethoxyubiquinol 3-hydroxylase: Coq7.
  L-Homocysteine <=> L-Methionine. S-Methyl-L-methionine + L-Homocysteine <=> 2 L-Methionine (R11063, EC 2.1.1.10). Catalysed by homocysteine S-methyltransferase: 106789448.
  Sucrose <=> D-Glucose + D-Fructose. Sucrose + H2O <=> D-Fructose + D-Glucose (R00801, EC 3.2.1.20). Catalysed by alpha-glucosidase: Hbg2 (106788306); lysosomal alpha-glucosidase: 106792256.
  UDP-glucose <=> alpha,alpha'-Trehalose 6-phosphate. UDP-glucose + alpha-D-Glucose 6-phosphate <=> UDP + alpha,alpha'-Trehalose 6-phosphate (R02737, EC 2.4.1.15). Catalysed by trehalose 6-phosphate synthase/phosphatase: Tps1 (106789678).
  alpha,alpha'-Trehalose 6-phosphate <=> alpha,alpha-Trehalose. alpha,alpha'-Trehalose 6-phosphate + H2O <=> alpha,alpha-Trehalose + Orthophosphate (R02778, EC 3.1.3.12). Catalysed by trehalose 6-phosphate synthase/phosphatase: Tps1.
  Cellulose <=> Cellodextrin. Cellulose + H2O <=> Cellulose + Cellodextrin (R11307, EC 3.2.1.4). Catalysed by endoglucanase: 106785701.
  Cellodextrin <=> Cellobiose (R11308, EC 3.2.1.4). Catalysed by endoglucanase: 106785701.
  UDP-glucuronate <=> D-Glucuronate. UDP-glucuronate + H2O <=> UDP + D-Glucuronate (R08615, EC 2.4.1.17). Catalysed by glucuronosyltransferase: 106783578, Ugt50B3, 106787294, 106787296, 106787476, 106788575, 106790922, 106793669, 106793670.
  D-Glucuronolactone <=> D-Glucarate. D-Glucuronolactone + NAD+ + 2 H2O <=> D-Glucarate + NADH + H+ (R02957, EC 1.2.1.3). Catalysed by aldehyde dehydrogenase (NAD+): Aldh, 106786881; aldehyde dehydrogenase family 7 member A1: Aldh7A1.
  (GlcNAc)3 (Man)3 (Asn)1 <=> (GlcNAc)3 (LFuc)1 (Man)3 (Asn)1. GDP-L-fucose + G00014 <=> GDP + G10770 (R09319, EC 2.4.1.68). Catalysed by glycoprotein 6-alpha-L-fucosyltransferase: FucT6.
  (Gal)1 (GlcNAc)3 (LFuc)1 (Man)3 (Asn)1 <=> (Gal)1 (GlcNAc)2 (LFuc)1 (Man)3 (Asn)1. G13057 + H2O <=> N-Acetyl-D-glucosamine + G13058 (R09323, EC 3.2.1.52). Catalysed by hexosaminidase: 106793057.
  (Gal)1 (GlcNAc)2 (LFuc)1 (Man)3 (Asn)1 <=> (Gal)1 (GlcNAc)2 (LFuc)2 (Man)3 (Asn)1. GDP-L-fucose + G13058 <=> GDP + G13059 (R09324, EC 2.4.1.-). Catalysed by alpha-1,3-fucosyltransferase: FucTC (106791448).
  (GlcNAc)3 (LFuc)1 (Man)3 (Asn)1 <=> (GlcNAc)3 (LFuc)2 (Man)3. GDP-L-fucose + G10770 <=> GDP + G05477 (R11318, EC 2.4.1.214). Catalysed by glycoprotein 3-alpha-L-fucosyltransferase: FucTA (106789776).
  (GlcNAc)3 (LFuc)2 (Man)3 <=> (GlcNAc)2 (LFuc)2 (Man)3 (Asn)1. G05477 + H2O <=> G10920 + N-Acetyl-D-glucosamine (R11317, EC 3.2.1.52). Catalysed by beta-hexosaminidase Fdl: fdl (106791278).
  (GlcNAc)4 (Man)3 (Xyl)1 (Asn)1 <=> (GlcNAc)4 (LFuc)1 (Man)3 (Xyl)1 (Asn)1. GDP-L-fucose + G00179 <=> GDP + G13056 (R09318, EC 2.4.1.214). Catalysed by glycoprotein 3-alpha-L-fucosyltransferase: FucTA.
  Indole-3-acetaldehyde <=> Indole-3-acetate. Indole-3-acetaldehyde + NAD+ + H2O <=> Indole-3-acetate + NADH + H+ (R02678, EC 1.2.1.3). Catalysed by aldehyde dehydrogenase (NAD+): Aldh, 106786881; aldehyde dehydrogenase family 7 member A1: Aldh7A1.
  3,4-Dihydroxyphenylacetaldehyde <=> 3,4-Dihydroxyphenylacetate. 3,4-Dihydroxyphenylacetaldehyde + NAD+ + H2O <=> 3,4-Dihydroxyphenylacetate + NADH + H+ (R03300, EC 1.2.1.5). Catalysed by aldehyde dehydrogenase (NAD(P)+): Aldh-III.
  3,4-Dihydroxyphenylacetaldehyde <=> 3,4-Dihydroxyphenylacetate. 3,4-Dihydroxyphenylacetaldehyde + NADP+ + H2O <=> 3,4-Dihydroxyphenylacetate + NADPH + H+ (R03302, EC 1.2.1.5). Catalysed by aldehyde dehydrogenase (NAD(P)+): Aldh-III.
  Formylanthranilate <=> Anthranilate. Formylanthranilate + H2O <=> Formate + Anthranilate (R00988, EC 3.5.1.9). Catalysed by arylformamidase: KFase.
  L-Kynurenine <=> 4-(2-Aminophenyl)-2,4-dioxobutanoate. L-Kynurenine + 2-Oxoglutarate <=> 4-(2-Aminophenyl)-2,4-dioxobutanoate + L-Glutamate (R01956, EC 2.6.1.7). Catalysed by kynurenine---oxoglutarate transaminase / cysteine-S-conjugate beta-lyase / glutamine---phenylpyruvate transaminase: Kyat; kynurenine/2-aminoadipate aminotransferase: 106788265, 106788958.
  3-Hydroxyanthranilate <=> Cinnavalininate. 2 3-Hydroxyanthranilate + 4 Oxygen <=> Cinnavalininate + 2 Superoxide + 2 Hydrogen peroxide + 2 H+ (R02670, EC 1.11.1.6). Catalysed by catalase: Cat.
  Nicotinate D-ribonucleotide <=> Nicotinate. Nicotinate D-ribonucleotide + Diphosphate + ADP + Orthophosphate <=> Nicotinate + 5-Phospho-alpha-D-ribose 1-diphosphate + ATP + H2O + H+ (R01724, EC 6.3.4.21). Catalysed by nicotinate phosphoribosyltransferase: Naprt (106792360).
  Nicotinate D-ribonucleotide <=> Nicotinate D-ribonucleoside. Nicotinate D-ribonucleotide + H2O <=> Nicotinate D-ribonucleoside + Orthophosphate (R03346, EC 3.1.3.5). Catalysed by 5'-nucleotidase: Nt5b; 5'-nucleotidase: 106785266.
  Nicotinate D-ribonucleoside <=> Nicotinate. Nicotinate D-ribonucleoside + Orthophosphate <=> Nicotinate + alpha-D-Ribose 1-phosphate + H+ (R02295, EC 2.4.2.1). Catalysed by purine-nucleoside phosphorylase: 106792396.
  Nicotinate D-ribonucleotide <=> Nicotinate D-ribonucleoside. Nicotinate D-ribonucleotide + ADP <=> Nicotinate D-ribonucleoside + ATP (R03347, EC 2.7.1.173). Catalysed by nicotinamide/nicotinate riboside kinase: Nrk1 (106785471).
  NAD+ <=> Nicotinamide. NAD+ + H2O <=> Nicotinamide + ADP-ribose (R00102, EC 3.2.2.6). Catalysed by NAD(+) hydrolase SARM1: Sarm (106786255).
  NAD+ <=> Nicotinamide. NAD+ + Histone N6-acetyl-L-lysine + H2O <=> Nicotinamide + Histone-L-lysine + O-Acetyl-ADP-ribose + H+ (R10633, EC 2.3.1.286). Catalysed by NAD-dependent protein deacetylase sirtuin 1: Sirt1 (106785875); NAD-dependent protein deacetylase sirtuin 2: Sirt2 (106787897); NAD-dependent protein deacetylase/lipoamidase sirtuin 4: Sirt4 (106788450); NAD-dependent protein deacetylase sirtuin 6: Sirt6 (106783629); NAD-dependent protein deacetylase sirtuin 7: Sirt7 (106787131).
  NAD+ <=> Nicotinamide. NAD+ + Protein N6-acetyl-L-lysine + H2O <=> Nicotinamide + Protein lysine + O-Acetyl-ADP-ribose + H+ (R10634, EC 2.3.1.286). Catalysed by NAD-dependent protein deacetylase sirtuin 1: Sirt1; NAD-dependent protein deacetylase sirtuin 2: Sirt2; NAD-dependent protein deacetylase/lipoamidase sirtuin 4: Sirt4; NAD-dependent protein deacetylase sirtuin 6: Sirt6; NAD-dependent protein deacetylase sirtuin 7: Sirt7.
  dGDP <=> dGTP. dGTP + Pyruvate <=> dGDP + Phosphoenolpyruvate (R01858, EC 2.7.1.40). Catalysed by pyruvate kinase: 106791865, 106791883.
  dGDP <=> dGMP. ATP + dGMP <=> ADP + dGDP (R02090, EC 2.7.4.8). Catalysed by guanylate kinase: 106793906.
  dCDP <=> dCMP. ATP + dCMP <=> ADP + dCDP (R01665, EC 2.7.4.14). Catalysed by UMP-CMP kinase: Dak1.
  Links Enzyme N6-(lipoyl)lysine + 4-Methyl-2-oxopentanoate and [Dihydrolipoyllysine-residue (2-methylpropanoyl)transferase] S-(3-methylbutanoyl)dihydrolipoyllysine. 4-Methyl-2-oxopentanoate + Enzyme N6-(lipoyl)lysine <=> [Dihydrolipoyllysine-residue (2-methylpropanoyl)transferase] S-(3-methylbutanoyl)dihydrolipoyllysine + CO2 (R01702, EC 1.2.4.4). Catalysed by 2-oxoisovalerate dehydrogenase E1 component subunit alpha: BckdhA; 2-oxoisovalerate dehydrogenase E1 component subunit beta: BckdhB.
  Ascorbate <=> Dehydroascorbate. Oxygen + 2 Ascorbate <=> 2 Dehydroascorbate + 2 H2O (R00068, EC 1.10.3.3). Catalysed by L-ascorbate oxidase: 106787214.
  L-Arginine <=> N(omega)-Hydroxyarginine. L-Arginine + Oxygen + NADPH + H+ <=> N(omega)-Hydroxyarginine + NADP+ + H2O (R00558, EC 1.14.13.39). Catalysed by nitric-oxide synthase, brain: Nos (106793080).
  N(omega)-Hydroxyarginine <=> Nitric oxide. NADPH + 2 N(omega)-Hydroxyarginine + 2 Oxygen + H+ <=> NADP+ + 2 Nitric oxide + 2 L-Citrulline + 2 H2O (R00111, EC 1.14.13.39). Catalysed by nitric-oxide synthase, brain: Nos.
  4-Aminobutanoate <=> Homocarnosine. Homocarnosine + H2O <=> 4-Aminobutanoate + L-Histidine (R01992, EC 3.4.13.18). Catalysed by cytosolic nonspecific dipeptidase: Cndp2.
  D-Arginine <=> 5-Guanidino-2-oxopentanoate. D-Arginine + H2O + Oxygen <=> 5-Guanidino-2-oxopentanoate + Ammonia + Hydrogen peroxide (R02923, EC 1.4.3.3). Catalysed by D-amino-acid oxidase: Daao2.
  L-Citrulline <=> L-Arginine. 2 L-Arginine + 4 Oxygen + 3 NADPH + 3 H+ <=> 2 Nitric oxide + 2 L-Citrulline + 3 NADP+ + 4 H2O (R00557, EC 1.14.13.39). Catalysed by nitric-oxide synthase, brain: Nos.
  Pyridoxamine phosphate <=> Pyridoxamine. ATP + Pyridoxamine <=> ADP + Pyridoxamine phosphate (R02493, EC 2.7.1.35). Catalysed by pyridoxine kinase: Pdxk.
  Pyridoxamine phosphate <=> Pyridoxamine. Pyridoxamine + Orthophosphate <=> Pyridoxamine phosphate + H2O (R02494, EC 3.1.3.74). Catalysed by pyridoxal phosphate phosphatase PHOSPHO2: 106787060.
  D-Gluconic acid <=> D-Glucono-1,5-lactone. D-Glucono-1,5-lactone + H2O <=> D-Gluconic acid (R01519, EC 3.1.1.17). Catalysed by gluconolactonase: 106789018.
  Androstenedione <=> 5alpha-Androstane-3,17-dione. 5alpha-Androstane-3,17-dione + NADP+ <=> Androstenedione + NADPH + H+ (R10242, EC 1.3.1.22). Catalysed by 3-oxo-5-alpha-steroid 4-dehydrogenase 3 / polyprenol reductase: 106788533.
  Androsterone <=> Androsterone glucuronide. Androsterone + UDP-glucuronate <=> Androsterone glucuronide + UDP (R02478, EC 2.4.1.17). Catalysed by glucuronosyltransferase: 106783578, Ugt50B3, 106787294, 106787296, 106787476, 106788575, 106790922, 106793669, 106793670.
  Estrone <=> Estrone 3-sulfate. 3'-Phosphoadenylyl sulfate + Estrone <=> Adenosine 3',5'-bisphosphate + Estrone 3-sulfate (R02350, EC 2.8.2.4). Catalysed by estrone sulfotransferase: St2 (106784263).
  Estrone <=> Estradiol-17beta. Estradiol-17beta + NAD+ <=> Estrone + NADH + H+ (R02352, EC 1.1.1.62). Catalysed by 17beta-estradiol 17-dehydrogenase / 3alpha(17beta)-hydroxysteroid dehydrogenase (NAD+) / 3-oxoacyl-[acyl-carrier protein] reductase alpha subunit: 106786284.
  Estriol <=> 16alpha-Hydroxyestrone. Estriol + NAD+ <=> 16alpha-Hydroxyestrone + NADH + H+ (R04681, EC 1.1.1.62). Catalysed by 17beta-estradiol 17-dehydrogenase / 3alpha(17beta)-hydroxysteroid dehydrogenase (NAD+) / 3-oxoacyl-[acyl-carrier protein] reductase alpha subunit: 106786284.
  Estriol <=> 16alpha-Hydroxyestrone. Estriol + NADP+ <=> 16alpha-Hydroxyestrone + NADPH + H+ (R04682, EC 1.1.1.62). Catalysed by 17beta-estradiol 17-dehydrogenase / 3alpha(17beta)-hydroxysteroid dehydrogenase (NAD+) / 3-oxoacyl-[acyl-carrier protein] reductase alpha subunit: 106786284.
  Estrone <=> Estradiol-17beta. Estradiol-17beta + NADP+ <=> Estrone + NADPH + H+ (R02353, EC 1.1.1.62). Catalysed by 17beta-estradiol 17-dehydrogenase / 3alpha(17beta)-hydroxysteroid dehydrogenase (NAD+) / 3-oxoacyl-[acyl-carrier protein] reductase alpha subunit: 106786284.
  Thymidine <=> dTMP. ATP + Thymidine <=> ADP + dTMP (R01567, EC 2.7.1.145). Catalysed by deoxynucleoside kinase: dnk.
  Thymidine <=> dTMP. dTMP + H2O <=> Thymidine + Orthophosphate (R01569, EC 3.1.3.5, 3.1.3.89). Catalysed by 5'-nucleotidase: Nt5b; 5'-deoxynucleotidase: 106791274; 5'-nucleotidase: 106785266.
  Biotin <=> Biotinyl-5'-AMP. ATP + Biotin <=> Diphosphate + Biotinyl-5'-AMP (R01074, EC 6.3.4.10, 6.3.4.11, 6.3.4.15, 6.3.4.9). Catalysed by biotin---protein ligase: Hcs (106785970).
  Biotinyl-5'-AMP <=> Holo-[carboxylase]. Biotinyl-5'-AMP + Apo-[carboxylase] <=> AMP + Holo-[carboxylase] (R05145, EC 6.3.4.10, 6.3.4.11, 6.3.4.15, 6.3.4.9). Catalysed by biotin---protein ligase: Hcs.
  HCO3- <=> CO2. HCO3- + H+ <=> CO2 + H2O (R10092, EC 4.2.1.1). Catalysed by carbonic anhydrase: CAHbeta (106791012).
  Starch <=> Dextrin. Starch <=> Dextrin + Maltose (R02112, EC 3.2.1.1). Catalysed by alpha-amylase: 106790778.
  Maltodextrin <=> Maltose. Maltodextrin + H2O <=> Maltose (R11262, EC 3.2.1.1). Catalysed by alpha-amylase: 106790778.
  Maltose <=> D-Glucose. Maltose + H2O <=> 2 D-Glucose (R00028, EC 3.2.1.20). Catalysed by alpha-glucosidase: Hbg2; lysosomal alpha-glucosidase: 106792256.
  S-Adenosyl-L-homocysteine <=> S-Adenosyl-L-methionine. S-Adenosyl-L-methionine + Glycine <=> S-Adenosyl-L-homocysteine + Sarcosine (R00367, EC 2.1.1.20). Catalysed by glycine N-methyltransferase: Gnmt (106788778).
  6-Pyruvoyltetrahydropterin <=> 6-Lactoyl-5,6,7,8-tetrahydropterin. 6-Lactoyl-5,6,7,8-tetrahydropterin + NADP+ <=> 6-Pyruvoyltetrahydropterin + NADPH + H+ (R04285, EC 1.1.1.184). Catalysed by carbonyl reductase 1: 106788977.
  6-Lactoyl-5,6,7,8-tetrahydropterin <=> Tetrahydrobiopterin. Tetrahydrobiopterin + NADP+ <=> 6-Lactoyl-5,6,7,8-tetrahydropterin + NADPH + H+ (R01813, EC 1.1.1.153). Catalysed by sepiapterin reductase: Sptr.
  Tetrahydrobiopterin <=> Dihydrobiopterin. Dihydrobiopterin + NADH + H+ <=> Tetrahydrobiopterin + NAD+ (R01793, EC 1.5.1.34). Catalysed by dihydropteridine reductase: Dhpr (106790032).
  7,8-Dihydrobiopterin <=> Sepiapterin. 7,8-Dihydrobiopterin + NADP+ <=> Sepiapterin + NADPH + H+ (R02975, EC 1.1.1.153, 1.1.1.184). Catalysed by sepiapterin reductase: Sptr; carbonyl reductase 1: 106788977.
  Tetrahydrobiopterin <=> Dihydrobiopterin. Dihydrobiopterin + NADPH + H+ <=> Tetrahydrobiopterin + NADP+ (R01794, EC 1.5.1.34). Catalysed by dihydropteridine reductase: Dhpr.
  Tetrahydrobiopterin <=> 4a-Hydroxytetrahydrobiopterin. L-Phenylalanine + Tetrahydrobiopterin + Oxygen <=> L-Tyrosine + 4a-Hydroxytetrahydrobiopterin (R07211, EC 1.14.16.1). Catalysed by phenylalanine-4-hydroxylase: Hn.
  4a-Hydroxytetrahydrobiopterin <=> Dihydrobiopterin. 4a-Hydroxytetrahydrobiopterin <=> Dihydrobiopterin + H2O (R04734, EC 4.2.1.96). Catalysed by 4a-hydroxytetrahydrobiopterin dehydratase: Pcd (106785790).
  Tetrahydrobiopterin <=> 4a-Hydroxytetrahydrobiopterin. L-Tyrosine + Tetrahydrobiopterin + Oxygen <=> 3,4-Dihydroxy-L-phenylalanine + 4a-Hydroxytetrahydrobiopterin (R07212, EC 1.14.16.2). Catalysed by tyrosine 3-monooxygenase: ple.
  Tetrahydrobiopterin <=> 4a-Hydroxytetrahydrobiopterin. L-Tryptophan + Tetrahydrobiopterin + Oxygen <=> 5-Hydroxy-L-tryptophan + 4a-Hydroxytetrahydrobiopterin (R07213, EC 1.14.16.4). Catalysed by tryptophan 5-monooxygenase: Trhn.
  6-(1'-Hydroxy-2'-oxopropyl)-tetrahydropterin <=> 6-Pyruvoyltetrahydropterin. 6-(1'-Hydroxy-2'-oxopropyl)-tetrahydropterin + NADP+ <=> 6-Pyruvoyltetrahydropterin + NADPH + H+ (R11763, EC 1.1.1.153). Catalysed by sepiapterin reductase: Sptr.
  Tetrahydrobiopterin <=> 7,8-Dihydrobiopterin. Tetrahydrobiopterin + NADP+ <=> 7,8-Dihydrobiopterin + NADPH + H+ (R11765, EC 1.5.1.3). Catalysed by dihydrofolate reductase: Dhfr.
  N-Acetylneuraminate <=> N-Acetyl-D-mannosamine. N-Acetylneuraminate <=> N-Acetyl-D-mannosamine + Pyruvate (R01811, EC 4.1.3.3). Catalysed by N-acetylneuraminate lyase: 106789775.
  Very-long-chain acyl-CoA <=> Very-long-chain trans-2,3-dehydroacyl-CoA. Very-long-chain acyl-CoA + NADP+ <=> Very-long-chain trans-2,3-dehydroacyl-CoA + NADPH + H+ (R10828, EC 1.3.1.93). Catalysed by very-long-chain enoyl-CoA reductase: Sc2 (106791875).
  Sphinganine <=> Sphinganine 1-phosphate. ATP + Sphinganine <=> ADP + Sphinganine 1-phosphate (R02976, EC 2.7.1.91). Catalysed by sphingosine kinase: Sk2.
  Sphinganine 1-phosphate <=> Ethanolamine phosphate. Sphinganine 1-phosphate <=> Ethanolamine phosphate + Hexadecanal (R02464, EC 4.1.2.27). Catalysed by sphinganine-1-phosphate aldolase: Sply.
  Ethanolamine phosphate <=> Acetaldehyde. Ethanolamine phosphate + H2O <=> Acetaldehyde + Ammonia + Orthophosphate (R00748, EC 4.2.3.2). Catalysed by ethanolamine-phosphate phospho-lyase: 106787455.
  Sphinganine <=> Dihydroceramide. Dihydroceramide + H2O <=> Fatty acid + Sphinganine (R06518, EC 3.5.1.23). Catalysed by neutral ceramidase: CDase.
  Sphinganine <=> Sphinganine 1-phosphate. Sphinganine 1-phosphate + H2O <=> Sphinganine + Orthophosphate (R06520, EC 3.1.3.4). Catalysed by phospholipid phosphatase: 106784955; sphingosine-1-phosphate phosphatase 1: 106788831.
  Phytosphingosine <=> Phytoceramide. Phytoceramide + H2O <=> Fatty acid + Phytosphingosine (R06528, EC 3.5.1.23). Catalysed by neutral ceramidase: CDase.
  N-Acylsphingosine <=> Ceramide 1-phosphate. ATP + N-Acylsphingosine <=> ADP + Ceramide 1-phosphate (R01495, EC 2.7.1.138). Catalysed by ceramide kinase: Cerk (106789375).
  Sphingosine <=> Sphingosine 1-phosphate. Sphingosine 1-phosphate + H2O <=> Sphingosine + Orthophosphate (R06521, EC 3.1.3.4). Catalysed by phospholipid phosphatase: 106784955; sphingosine-1-phosphate phosphatase 1: 106788831.
  N-Acylsphingosine <=> Glucosylceramide. Glucosylceramide + H2O <=> D-Glucose + N-Acylsphingosine (R01498, EC 3.2.1.45). Catalysed by glucosylceramidase: 106793042.
  N-Acylsphingosine <=> Sphingomyelin. Sphingomyelin + H2O <=> N-Acylsphingosine + Choline phosphate (R02541, EC 3.1.4.12). Catalysed by sphingomyelin phosphodiesterase 2: nSMase (106791475); sphingomyelin phosphodiesterase 4: 106789490.
  N-Acylsphingosine <=> Ceramide 1-phosphate. Ceramide 1-phosphate + H2O <=> N-Acylsphingosine + Orthophosphate (R06522, EC 3.1.3.4). Catalysed by phospholipid phosphatase: 106784955; sphingosine-1-phosphate phosphatase 1: 106788831.
  N-Acylsphingosine <=> Sphingomyelin. N-Acylsphingosine + Phosphatidylcholine <=> Sphingomyelin + 1,2-Diacyl-sn-glycerol (R08969, EC 2.7.8.27). Catalysed by sphingomyelin synthase / ceramide phosphoethanolamine synthase / phosphatidylethanolamine phospholipase C: 106793971.
  S-(Hydroxymethyl)glutathione <=> S-Formylglutathione. S-(Hydroxymethyl)glutathione + NAD+ <=> S-Formylglutathione + NADH + H+ (R06983, EC 1.1.1.284). Catalysed by S-(hydroxymethyl)glutathione dehydrogenase / alcohol dehydrogenase: Fdh.
  S-Formylglutathione <=> Formate. S-Formylglutathione + H2O <=> Formate + Glutathione (R00527, EC 3.1.2.12). Catalysed by S-formylglutathione hydrolase: 106785550.
  (GlcNAc)2 (Man)5 (Asn)1 <=> (GlcNAc)3 (Man)5 (Asn)1. UDP-N-acetyl-D-glucosamine + G00012 <=> UDP + G00013 (R05983, EC 2.4.1.101). Catalysed by alpha-1,3-mannosyl-glycoprotein beta-1,2-N-acetylglucosaminyltransferase: Mgat1 (106792249).
  (GalNAc)2 (GlcA)1 (S)2 <=> DWA-2. G12336 + H2O <=> DWA-2 + N-Acetylgalactosamine 4-sulfate (R07825, EC 3.2.1.35). Catalysed by hyaluronoglucosaminidase: 106786428.
  Molybdoenzyme molybdenum cofactor <=> Thio-molybdenum cofactor. Molybdoenzyme molybdenum cofactor + L-Cysteine + Reduced acceptor + H+ <=> Thio-molybdenum cofactor + L-Alanine + H2O + Acceptor (R11583, EC 2.8.1.9). Catalysed by molybdenum cofactor sulfurtransferase: mal (106784086).
  3-Methoxy-4-hydroxyphenylacetaldehyde <=> Homovanillate. 3-Methoxy-4-hydroxyphenylacetaldehyde + NAD+ + H2O <=> Homovanillate + NADH + H+ (R04888, EC 1.2.1.5). Catalysed by aldehyde dehydrogenase (NAD(P)+): Aldh-III.
  3-Methoxy-4-hydroxyphenylacetaldehyde <=> Homovanillate. 3-Methoxy-4-hydroxyphenylacetaldehyde + NADP+ + H2O <=> Homovanillate + NADPH + H+ (R04889, EC 1.2.1.5). Catalysed by aldehyde dehydrogenase (NAD(P)+): Aldh-III.
  gamma-L-Glutamyl-L-cysteine <=> 5-Oxoproline + L-Cysteine (R02743, EC 4.3.2.9). Catalysed by gamma-glutamylcyclotransferase: 106793959.
  5-Oxoproline <=> L-Glutamate. ATP + 5-Oxoproline + 2 H2O <=> ADP + Orthophosphate + L-Glutamate (R00251, EC 3.5.2.9). Catalysed by 5-oxoprolinase (ATP-hydrolysing): 106793452.
  Propanoate <=> Propanoyl-CoA. ATP + Propanoate + CoA <=> AMP + Diphosphate + Propanoyl-CoA (R00925, EC 6.2.1.1, 6.2.1.17). Catalysed by acetyl-CoA synthetase: AcCoAS; propionyl-CoA synthetase: 106789230.
  D-Tagatose 6-phosphate <=> D-Tagatose 1,6-bisphosphate. D-Tagatose 6-phosphate + ATP <=> D-Tagatose 1,6-bisphosphate + ADP (R03236, EC 2.7.1.11). Catalysed by 6-phosphofructokinase 1: Pfk.
  D-Tagatose 6-phosphate <=> D-Tagatose 1,6-bisphosphate. CTP + D-Tagatose 6-phosphate <=> CDP + D-Tagatose 1,6-bisphosphate (R03237, EC 2.7.1.11). Catalysed by 6-phosphofructokinase 1: Pfk.
  D-Tagatose 6-phosphate <=> D-Tagatose 1,6-bisphosphate. UTP + D-Tagatose 6-phosphate <=> UDP + D-Tagatose 1,6-bisphosphate (R03238, EC 2.7.1.11). Catalysed by 6-phosphofructokinase 1: Pfk.
  D-Tagatose 6-phosphate <=> D-Tagatose 1,6-bisphosphate. ITP + D-Tagatose 6-phosphate <=> IDP + D-Tagatose 1,6-bisphosphate (R03239, EC 2.7.1.11). Catalysed by 6-phosphofructokinase 1: Pfk.
  D-myo-Inositol 1,4,5-trisphosphate <=> 1D-myo-Inositol 1,4-bisphosphate. D-myo-Inositol 1,4,5-trisphosphate + H2O <=> 1D-myo-Inositol 1,4-bisphosphate + Orthophosphate (R03394, EC 3.1.3.56). Catalysed by inositol polyphosphate 5-phosphatase INPP5A: 5PtaseI; inositol polyphosphate 5-phosphatase INPP5J/K: 106784964.
  1D-myo-Inositol 1,4-bisphosphate <=> myo-Inositol 4-phosphate. 1D-myo-Inositol 1,4-bisphosphate + H2O <=> myo-Inositol 4-phosphate + Orthophosphate (R03393, EC 3.1.3.57). Catalysed by inositol polyphosphate 1-phosphatase: Ipp.
  D-myo-Inositol 1,4,5-trisphosphate <=> 1D-myo-Inositol 1,3,4,5-tetrakisphosphate. 1D-myo-Inositol 1,3,4,5-tetrakisphosphate + H2O <=> D-myo-Inositol 1,4,5-trisphosphate + Orthophosphate (R03434, EC 3.1.3.62). Catalysed by multiple inositol-polyphosphate phosphatase / 2,3-bisphosphoglycerate 3-phosphatase: 106783586.
  1D-myo-Inositol 1,3,4,5-tetrakisphosphate <=> 1D-myo-Inositol 1,3,4-trisphosphate. ATP + 1D-myo-Inositol 1,3,4-trisphosphate <=> ADP + 1D-myo-Inositol 1,3,4,5-tetrakisphosphate (R03428, EC 2.7.1.159). Catalysed by inositol-1,3,4-trisphosphate 5/6-kinase / inositol-tetrakisphosphate 1-kinase: 106784291.
  D-myo-Inositol 1,4,5-trisphosphate <=> 1D-myo-Inositol 1,4,5,6-tetrakisphosphate. ATP + D-myo-Inositol 1,4,5-trisphosphate <=> ADP + 1D-myo-Inositol 1,4,5,6-tetrakisphosphate (R05800, EC 2.7.1.151). Catalysed by inositol-polyphosphate multikinase: Ipk2.
  1D-myo-Inositol 1,4,5,6-tetrakisphosphate <=> 1D-myo-Inositol 1,3,4,5,6-pentakisphosphate. ATP + 1D-myo-Inositol 1,4,5,6-tetrakisphosphate <=> ADP + 1D-myo-Inositol 1,3,4,5,6-pentakisphosphate (R05801, EC 2.7.1.151). Catalysed by inositol-polyphosphate multikinase: Ipk2.
  4-Aminobutyraldehyde <=> 4-Aminobutanoate. 4-Aminobutyraldehyde + NADP+ + H2O <=> 4-Aminobutanoate + NADPH + H+ (R01986, EC 1.2.1.3). Catalysed by aldehyde dehydrogenase (NAD+): Aldh, 106786881; aldehyde dehydrogenase family 7 member A1: Aldh7A1.
  4-Aminobutyraldehyde <=> 4-Aminobutanoate. 4-Aminobutyraldehyde + NAD+ + H2O <=> 4-Aminobutanoate + NADH + H+ (R02549, EC 1.2.1.3). Catalysed by aldehyde dehydrogenase (NAD+): Aldh, 106786881; aldehyde dehydrogenase family 7 member A1: Aldh7A1.
  Putrescine <=> N-Acetylputrescine. Acetyl-CoA + Putrescine <=> CoA + N-Acetylputrescine (R01154, EC 2.3.1.57). Catalysed by diamine N-acetyltransferase: 106785936.
  Spermidine <=> Spermine. S-Adenosylmethioninamine + Spermidine <=> 5'-Methylthioadenosine + Spermine (R02869, EC 2.5.1.22). Catalysed by spermine synthase: Sms (106790811).
  5-Hydroxy-N-formylkynurenine <=> 5-Hydroxykynurenine. 5-Hydroxy-N-formylkynurenine + H2O <=> 5-Hydroxykynurenine + Formate (R04911, EC 3.5.1.9). Catalysed by arylformamidase: KFase.

The pathway described above: Metabolic pathways - Polistes canadensis
KEGG pathway pcf01100
